# Sulfur cycle - Cytobacillus oceanisediminis
KEGG pathway bon01320
Organism: Cytobacillus oceanisediminis (Prokaryotes > Bacteria > Bacilli > Cytobacillus)
Projected from a reference pathway through KEGG orthologs, so not all of it need apply to this organism.
Class: Pathway map

Sulfur is one of the six most common chemical elements CHNOPS that constitute living organisms. This map shows a biogeochemical cycle of sulfur compounds and how different microorganisms are responsible for chemical transformations under different environments including atmospheric, hydrospheric and lithospheric environments. Details of chemical reactions and responsible enzymes are shown in map00920 for Sulfur metabolism. Here chemical transformations are represented by KEGG modules, including sulfur reduction from elemental sulfur to hydrogen sulfide by sulfur-reducing bacteria and archaea, sulfide oxidation from hydrogen sulfide to elemental sulfur by sulfur-oxidizing phototrophs, sulfur oxidataion from thiosulfate to sulfate by sulfur-oxidizing chemotrophs, dissimilatory sulfate reduction by sulfate-reducing bacteria and archaea, and assimilatory sulfate reduction by both prokaryotes and eukaryotes excluding animals.

Assimilatory sulfate reduction, sulfate => H2S (module M00176, complete in this genome)
(1) Sulfate => Adenylyl sulfate. ATP + Sulfate <=> Diphosphate + Adenylyl sulfate (R00529, EC 2.7.7.4). Catalysed by sulfate adenylyltransferase: sat (A361_11865), sat (A361_13660).
(2) Adenylyl sulfate => 3'-Phosphoadenylyl sulfate. ATP + Adenylyl sulfate <=> ADP + 3'-Phosphoadenylyl sulfate (R00509, EC 2.7.1.25). Catalysed by adenylylsulfate kinase: A361_11860, A361_13655.
(3) 3'-Phosphoadenylyl sulfate => Sulfite. Thioredoxin + 3'-Phosphoadenylyl sulfate <=> Thioredoxin disulfide + Sulfite + Adenosine 3',5'-bisphosphate (R02021, EC 1.8.4.8). Catalysed by phosphoadenosine phosphosulfate reductase: A361_13670.
(4) Sulfite => Hydrogen sulfide. Hydrogen sulfide + 3 NADP+ + 3 H2O <=> Sulfite + 3 NADPH + 3 H+ (R00858, EC 1.8.1.2). Catalysed by sulfite reductase (NADPH) flavoprotein alpha-component: A361_17530; sulfite reductase (NADPH) hemoprotein beta-component: A361_17525.

Further reactions
- Hydrogen sulfide => L-Cysteine. O-Acetyl-L-serine + Hydrogen sulfide <=> L-Cysteine + Acetate (R00897, EC 2.5.1.47). Catalysed by cysteine synthase: A361_00445, A361_22610, A361_27830.

Modules complete in this genome
- Cysteine biosynthesis, serine => cysteine (M00021)
- Assimilatory sulfate reduction, sulfate => H2S (M00176)
